Arginine and proline metabolism in an organism or community that the file does not name
Subsystem of SRR9205772.asm1 (Gibbons-Lab/2021_microbiome_course_data), a genome-scale metabolic model of an organism or community that the file does not name. It holds 36 reactions and 19 genes.
The model file names no subsystems; reactions are grouped by the subsystem or pathway that their identifiers have in BiGG, VMH, KEGG or MetaCyc, so a group may be only a fragment of its pathway.

- 4-Aminobutanoate + 2-Oxoglutarate => L-Glutamate + Succinic semialdehyde in the cytosol. 4-aminobutyrate transaminase (EC 2.6.1.19), encoded by k141_111_17.
- N2-Acetyl-L-ornithine + 2-Oxoglutarate <=> N-Acetyl-L-glutamate 5-semialdehyde + L-Glutamate in the cytosol. Acetylornithine transaminase (EC 2.6.1.11), encoded by k141_111_17.
- N-Acetyl-L-glutamate 5-semialdehyde + NADP+ + Phosphate <=> N-Acetyl-L-glutamyl 5-phosphate + H+ + NADPH in the cytosol. N-acetyl-g-glutamyl-phosphate reductase (EC 1.2.1.38), encoded by k141_111_16.
- N-Acetyl-L-glutamate 5-semialdehyde + H2O => Acetate + L-Glutamate 5-semialdehyde in the cytosol. N-acetylornithine deacetylase, encoded by k141_23_8.
- 2-Oxoglutarate + Ornithine <=> L-Glutamate 5-semialdehyde + L-Glutamate in the cytosol. Ornithine transaminase (EC 2.6.1.13), encoded by k141_111_17.
- ATP + L-Glutamate => ADP + L-Glutamate 5-phosphate in the cytosol. Glutamate 5-kinase (EC 2.7.2.11), encoded by k141_111_75 or k141_111_76.
- L-Glutamate 5-phosphate + H+ + NADPH => L-Glutamate 5-semialdehyde + NADP+ + Phosphate in the cytosol. Glutamate-5-semialdehyde dehydrogenase (EC 1.2.1.41), encoded by k141_111_76.
- L-Glutamate 5-phosphate + H+ + NADH => L-Glutamate 5-semialdehyde + NAD+ + Phosphate in the cytosol. Glutamate 5 semialdehyde dehydrogenase (EC 1.2.1.41), encoded by k141_111_76.
- H2O + NAD+ + Succinic semialdehyde => 2 H+ + NADH + Succinate in the cytosol. Succinate-semialdehyde dehydrogenase (NAD) (EC 1.2.1.16, 1.2.1.24), encoded by k141_31_46.
- H2O + NADP+ + Succinic semialdehyde => 2 H+ + NADPH + Succinate in the cytosol. Succinate-semialdehyde dehydrogenase (NADP) (EC 1.2.1.16, 1.2.1.79), encoded by k141_31_46.
- N-Acetyl-L-glutamate + ATP => N-Acetyl-L-glutamyl 5-phosphate + ADP in the cytosol. Acetylglutamate kinase (EC 2.7.2.8), encoded by k141_34_82.
- N2-Acetyl-L-ornithine + H2O => Acetate + Ornithine in the cytosol. Acetylornithine deacetylase (EC 3.5.1.14, 3.5.1.16), encoded by k141_23_8.
- Carbamoyl phosphate + Ornithine <=> L-Citrulline + H+ + Phosphate in the cytosol. Ornithine carbamoyltransferase (EC 2.1.3.3), encoded by k141_111_77.
- L-Aspartate + ATP + L-Citrulline => AMP + N(omega)-(L-Arginino)succinate + H+ + Diphosphate in the cytosol. Argininosuccinate synthase (EC 6.3.4.5), encoded by k141_111_15 or k141_111_61.
- N(omega)-(L-Arginino)succinate <=> L-Arginine + Fumarate in the cytosol. Argininosuccinate lyase (EC 4.3.2.1), encoded by k141_111_61.
- L-Arginine + H+ => Agmatine + CO2 in the cytosol. Arginine decarboxylase (EC 4.1.1.19), encoded by k141_34_83.
- L-Arginine + Pyruvate <=> 2-Oxoarginine + L-Alanine in the cytosol. L Arginine pyruvate transaminase (EC 2.6.1.84), encoded by k141_107_32.
- Ornithine <=> Ammonium + L-Proline in the cytosol. Ornithine cyclodeaminase (EC 4.3.1.12), no gene assigned.
- FAD + L-Proline => 1-Pyrroline-5-carboxylate + FADH2 + H+ in the cytosol. Proline dehydrogenase (EC 1.5.-.-, 1.5.99.8), encoded by k141_31_46.
- 1-Pyrroline-5-carboxylate + 2 H2O + NAD+ => L-Glutamate + H+ + NADH in the cytosol. 1-pyrroline-5-carboxylate dehydrogenase (EC 1.2.1.88, 1.5.1.12), encoded by k141_31_46.
- 1-Pyrroline-5-carboxylate + 2 H+ + NADPH => NADP+ + L-Proline in the cytosol. Pyrroline-5-carboxylate reductase (EC 1.5.1.2), encoded by k141_111_18.
- L-Proline + Ubiquinone-8 => 1-Pyrroline-5-carboxylate + H+ + Ubiquinol-8 in the cytosol. Proline dehydrogenase (q8), encoded by k141_31_46.
- 1-Pyrroline-5-carboxylate + 2 H+ + NADH => NAD+ + L-Proline in the cytosol. Pyrroline-5-carboxylate reductase(nadh) (EC 1.5.1.2, 1.5.99.8), encoded by k141_111_18.
- H2O + L-Prolinylglycine => Glycine + L-Proline in the cytosol. Aminopeptidase (pro-gly), encoded by k141_17_164 or k141_42_59.
- L-Arginine + H+ => Agmatine + CO2 in the periplasm. Arginine decarboxylase (EC 4.1.1.19), encoded by k141_34_83.
- 2 ATP + L-Glutamine + H2O + Bicarbonate => 2 ADP + Carbamoyl phosphate + L-Glutamate + 2 H+ + Phosphate in the cytosol. Carbamoyl-phosphate synthase (glutamine-hydrolysing) (EC 6.3.5.5), encoded by k141_65_74 or k141_65_75 or (k141_17_29 and k141_65_74) or (k141_65_74 and k141_65_75).
- 5-Methylthio-D-ribose + ATP => 5-Methylthio-5-deoxy-D-ribose 1-phosphate + ADP + H+ in the cytosol. 5-methylthioribose kinase (EC 2.7.1.100), no gene assigned.
- 5-Methylthio-5-deoxy-D-ribose 1-phosphate <=> 5-Methylthio-5-deoxy-D-ribulose 1-phosphate in the cytosol. 5-methylthioribose-1-phosphate isomerase (EC 5.3.1.23), no gene assigned.
- 5-Methylthio-5-deoxy-D-ribulose 1-phosphate => 2,3-diketo-5-methylthio-1-phosphopentane + H2O in the cytosol. 5-Methylthio-5-deoxy-D-ribulose 1-phosphate dehydratase (EC 4.2.1.109), no gene assigned.
- 2-Oxoglutarate + Putrescine => 4-Aminobutanal + L-Glutamate in the cytosol. Putrescine Transaminase (EC 2.6.1.29, 2.6.1.82), encoded by k141_111_17.
- 2-Oxoglutarate + L erythro 4 Hydroxyglutamate => 4 Hydroxy 2 oxoglutarate + L-Glutamate in the cytosol. L erythro 4 Hydroxyglutamate2 oxoglutarate aminotransferase (EC 2.6.1.23), encoded by k141_102_100 or k141_107_32.
- L 1 Pyrroline 3 hydroxy 5 carboxylate + 2 H+ + NADH => Trans 4 Hydroxy L proline + NAD+ in the cytosol. L hydroxyproline reductase  NAD (EC 1.5.1.12, 1.5.1.2), encoded by k141_111_18.
- L 1 Pyrroline 3 hydroxy 5 carboxylate + 2 H+ + NADPH <=> Trans 4 Hydroxy L proline + NADP+ in the cytosol. L hydroxyproline reductase  NADP (EC 1.5.1.12, 1.5.1.2), encoded by k141_111_18.
- Trans 4 Hydroxy L proline + NAD+ <=> L 1 Pyrroline 3 hydroxy 5 carboxylate + 2 H+ + NADH in the cytosol. Trans-4-Hydroxy-L-proline:NAD+ 5-oxidoreductase Arginine and proline metabolism EC:1.5.1.2 (EC 1.5.1.12), encoded by k141_31_46.
- L 1 Pyrroline 3 hydroxy 5 carboxylate + 2 H2O + NAD+ => L erythro 4 Hydroxyglutamate + H+ + NADH in the cytosol. L-1-pyrroline-3-hydroxy-5-carboxylate dehydrogenase (EC 1.2.1.88, 1.5.1.12), encoded by k141_31_46.
- L 1 Pyrroline 3 hydroxy 5 carboxylate + 2 H2O + NADP+ => L erythro 4 Hydroxyglutamate + H+ + NADPH in the cytosol. PY5CDHE, encoded by k141_31_46.